One subsystem of Lachnobacterium_bovis_C6A12_[LacbovC6A12_FD]-draft (thh32/MiMiC2), a genome-scale metabolic model of Lachnobacterium bovis C6A12: 6 reactions and 4 genes.

- ATP + H2CO3 + Propionyl-CoA => Phosphate + H+ + ADP + D-methylmalonyl-CoA in the cytosol. Propanoyl-CoA:carbon-dioxide ligase (ADP-forming) (EC 6.4.1.3), encoded by scaffold00004_125836_127242 and scaffold00005_99743_101128.
- 3-Hydroxypropanoyl-CoA <=> H2O + Acrylyl-CoA in the cytosol. 3-Hydroxypropionyl-CoA hydro-lyase (EC 4.2.1.17), encoded by scaffold00008_20719_19877 and scaffold00012_92589_93359.
- Acetyl-CoA + carboxybiotin => Malonyl-CoA + BIOT in the cytosol. Acetyl-CoA carbon-dioxide ligase (EC 2.1.3.15), encoded by scaffold00004_125836_127242 and scaffold00005_99743_101128.
- 4 H+ + ATP + H2CO3 + Butyryl-CoA => Phosphate + ADP + Ethylmalonyl-CoA in the cytosol. butanoyl-CoA:carbon-dioxide ligase (ADP-forming) (EC 6.4.1.3), encoded by scaffold00004_125836_127242 and scaffold00005_99743_101128.
- ATP + H2CO3 + Holo-[carboxylase] => Phosphate + H+ + ADP + Carboxybiotin-carboxyl-carrier protein in the cytosol. biotin-carboxyl-carrier-protein:carbon-dioxide ligase (ADP-forming) (EC 6.3.4.14), encoded by scaffold00004_125836_127242 and scaffold00005_99743_101128.
- Acetyl-CoA + Carboxybiotin-carboxyl-carrier protein => Malonyl-CoA + Holo-[carboxylase] in the cytosol. Acetyl-CoA:carbon-dioxide ligase (ADP-forming) (EC 2.1.3.15), encoded by scaffold00004_125836_127242 and scaffold00005_99743_101128.

Genes: scaffold00004_125836_127242, scaffold00005_99743_101128, scaffold00008_20719_19877, scaffold00012_92589_93359

Subsystem: 3-hydroxypropanoate cycle